photorespiration in an organism that the file does not name
Subsystem of halo_metacycmodel_60 (Halo-GEM), a genome-scale metabolic model of an organism that the file does not name. It holds 3 reactions and 5 genes.

1. phosphoglycolate phosphatase;2-phosphoglycerate phosphatase, EC 3.1.3.18
   2-phosphoglycolate + H2O → glycolate + phosphate  (system)
   Genes: g3199

2. serine hydroxymethyltransferase;5,10-methylenetetrahydrofolate:glycine hydroxymethyltransferase, EC 2.1.2.1
   L-serine + H4PteGlun ⇌ glycine + (-)CH2H4folate + H2O  (system)
   Genes: g0652 or g2359

3. gcv system;glycine decarboxylase;glycine cleavage complex
   glycine + NAD+ + H4PteGlun ⇌ ammonium + CO2 + (-)CH2H4folate + NADH  (system)
   Genes: g3930 or g3933

Genes: g3199, g0652, g2359, g3930, g3933